One subsystem of Path2Models BMID000000140241, a genome-scale metabolic model of Syntrophus aciditrophicus (strain SB): 4 reactions and 8 genes.
The model assigns no subsystems; reactions are grouped by the KEGG pathway of their KEGG reaction, so a group may be only a fragment of its pathway. Arrows are two-way because the pipeline did not curate directions.

- D-xylulose 5-phosphate(2-) <=> D-ribulose 5-phosphate(2-) in the intracellular. D-Ribulose-5-phosphate 3-epimerase (EC 5.1.3.1), encoded by SYN_01763 or MetaCyc_GHXT_2702_MONOMER.
- H2O + UDP-D-glucose(2-) + 2 NAD(+) <=> 3 H(+) + 2 NADH(2-) + UDP-alpha-D-glucuronate(3-) in the intracellular. UDP-glucose:NAD+ 6-oxidoreductase (EC 1.1.1.22), encoded by SYN_00532 or MetaCyc_GHXT_414_MONOMER or MetaCyc_GHXT_657_MONOMER or MetaCyc_GHXT_2655_MONOMER.
- H2O + NADP(+) + 2,5-dioxopentanoate <=> 2 H(+) + 2-oxoglutarate + NADPH in the intracellular. 2,5-dioxopentanoate:NADP+ 5-oxidoreductase (EC 1.2.1.-, 1.2.1.26, 1.2.1.3), encoded by SYN_00265.
- H(+) + diphosphate(3-) + UDP-D-glucose(2-) <=> H(+) + UTP (3-) + alpha-D-glucose 1-phosphate(2-) in the intracellular. UTP:alpha-D-glucose-1-phosphate uridylyltransferase (EC 2.7.7.9), encoded by MetaCyc_GHXT_2683_MONOMER.

Genes: SYN_01763, MetaCyc_GHXT_2702_MONOMER, SYN_00532, MetaCyc_GHXT_414_MONOMER, MetaCyc_GHXT_657_MONOMER, MetaCyc_GHXT_2655_MONOMER, SYN_00265, MetaCyc_GHXT_2683_MONOMER

Subsystem: Pentose and glucuronate interconversions